One subsystem of 1382921.3 (emmamglass/PATHGENN), a genome-scale metabolic model of Helicobacter pylori oki112: 7 reactions and 7 genes.
The model file names no subsystems; reactions are grouped by the subsystem or pathway that their identifiers have in BiGG, VMH, KEGG or MetaCyc, so a group may be only a fragment of its pathway.
Gene identifiers with a prefix, such as heo:C694_00555, appear to be sequence matches in KEGG and can belong to other species.

1. L-Fuculose-1-Phosphate Lactaldehyde-Lyase, EC 4.1.2.17
   L-Fuculose1-phosphate <-> Glycerone-phosphate + L-Lactaldehyde  (cytosol)
   Genes: heo:C694_00555

2. D-Fructose 1-phosphate D-glyceraldehyde-3-phosphate-lyase, EC 4.1.2.13
   D-fructose-1-phosphate <-> D-Glyceraldehyde + Glycerone-phosphate  (cytosol)
   Genes: hpp:HPP12_0173

3. D-Mannose 6-phosphate 1,6-phosphomutase, EC 5.4.2.8
   D-Mannose1-phosphate <-> D-mannose-6-phosphate  (cytosol)
   Genes: hpyc:HPOKI112_06775

4. Mannose-1-Phosphate Guanylyltransferase, EC 2.7.7.13
   GTP + D-Mannose1-phosphate -> GDP-mannose + PPi  (cytosol)
   Genes: hpyc:HPOKI112_00240

5. GDP-D-mannose 4,6-dehydratase, EC 4.2.1.47
   GDP-mannose -> H2O + GDP-4-dehydro-D-rhamnose  (cytosol)
   Genes: hpyb:HPOKI102_00240

6. GDP-L-fucose synthase, EC 1.1.1.271
   GDP-4-dehydro-D-rhamnose + NADPH + H+ <-> GDP-L-fucose + NADP  (cytosol)
   Genes: hpyb:HPOKI102_00245

7. D-Allose-6-Phosphate Aldose-Ketose-Isomerase, EC 5.3.1.-
   D-Allose 6-phosphate <-> Allulose 6-phosphate  (cytosol)
   Genes: hpyc:HPOKI112_04175

Genes: heo:C694_00555, hpyc:HPOKI112_06775, hpyc:HPOKI112_00240, hpyb:HPOKI102_00245, hpyb:HPOKI102_00240, hpyc:HPOKI112_04175, hpp:HPP12_0173

Subsystem: Fructose and mannose metabolism